Peptide metabolism in Eggerthella lenta
Subsystem of Eggerthella_lenta_DSM15644 (turnbaughlab/2022_Elenta_metabolicReconstructions), a genome-scale metabolic model of Eggerthella lenta. It holds 18 reactions and 8 genes.

1. Hydrolysis of L-alanyl-L-aspartate
   L-alanyl-L-aspartate + Water <=> L-alanine + L-aspartate  (cytosol)
   Genes: (Eggerthella_lenta_DSM15644.CDS.1315 or Eggerthella_lenta_DSM15644.CDS.1735_CDS or Eggerthella_lenta_DSM15644.CDS.1735 or Eggerthella_lenta_DSM15644.CDS.1315_CDS) or (Eggerthella_lenta_DSM15644.CDS.2275_CDS or Eggerthella_lenta_DSM15644.CDS.1022 or Eggerthella_lenta_DSM15644.CDS.1022_CDS or Eggerthella_lenta_DSM15644.CDS.2275)

2. Hydrolysis of L-alanyl-L-glutamine
   L-alanyl-L-glutamine + Water <=> L-alanine + L-glutamine  (cytosol)
   Genes: (Eggerthella_lenta_DSM15644.CDS.1315_CDS or Eggerthella_lenta_DSM15644.CDS.1315 or Eggerthella_lenta_DSM15644.CDS.1735_CDS or Eggerthella_lenta_DSM15644.CDS.1735) or (Eggerthella_lenta_DSM15644.CDS.1022 or Eggerthella_lenta_DSM15644.CDS.1022_CDS or Eggerthella_lenta_DSM15644.CDS.2275 or Eggerthella_lenta_DSM15644.CDS.2275_CDS)

3. Hydrolysis of L-alanyl-L-glutamate
   L-alanyl-L-glutamate + Water <=> L-alanine + L-glutamate  (cytosol)
   Genes: (Eggerthella_lenta_DSM15644.CDS.1315_CDS or Eggerthella_lenta_DSM15644.CDS.1735_CDS or Eggerthella_lenta_DSM15644.CDS.1315 or Eggerthella_lenta_DSM15644.CDS.1735) or (Eggerthella_lenta_DSM15644.CDS.1022 or Eggerthella_lenta_DSM15644.CDS.2275 or Eggerthella_lenta_DSM15644.CDS.1022_CDS or Eggerthella_lenta_DSM15644.CDS.2275_CDS)

4. Hydrolysis of L-alanylglycine
   L-alanylglycine + Water <=> L-alanine + Glycine  (cytosol)
   Genes: (Eggerthella_lenta_DSM15644.CDS.1315_CDS or Eggerthella_lenta_DSM15644.CDS.1735_CDS or Eggerthella_lenta_DSM15644.CDS.1315 or Eggerthella_lenta_DSM15644.CDS.1735) or (Eggerthella_lenta_DSM15644.CDS.2275_CDS or Eggerthella_lenta_DSM15644.CDS.1022 or Eggerthella_lenta_DSM15644.CDS.2275 or Eggerthella_lenta_DSM15644.CDS.1022_CDS)

5. Hydrolysis of L-alanyl-L-histidine
   L-alanyl-L-histidine + Water <=> L-alanine + L-histidine  (cytosol)
   Genes: (Eggerthella_lenta_DSM15644.CDS.1315 or Eggerthella_lenta_DSM15644.CDS.1735_CDS or Eggerthella_lenta_DSM15644.CDS.1735 or Eggerthella_lenta_DSM15644.CDS.1315_CDS) or (Eggerthella_lenta_DSM15644.CDS.1022_CDS or Eggerthella_lenta_DSM15644.CDS.2275 or Eggerthella_lenta_DSM15644.CDS.1022 or Eggerthella_lenta_DSM15644.CDS.2275_CDS)

6. Hydrolysis of L-alanyl-L-leucine
   L-alanyl-L-leucine + Water <=> L-alanine + L-leucine  (cytosol)
   Genes: (Eggerthella_lenta_DSM15644.CDS.1315_CDS or Eggerthella_lenta_DSM15644.CDS.1735 or Eggerthella_lenta_DSM15644.CDS.1315 or Eggerthella_lenta_DSM15644.CDS.1735_CDS) or (Eggerthella_lenta_DSM15644.CDS.2275 or Eggerthella_lenta_DSM15644.CDS.1022_CDS or Eggerthella_lenta_DSM15644.CDS.1022 or Eggerthella_lenta_DSM15644.CDS.2275_CDS)

7. Hydrolysis of L-alanyl-L-threonine
   L-alanyl-L-threonine + Water <=> L-alanine + L-threonine  (cytosol)
   Genes: (Eggerthella_lenta_DSM15644.CDS.1315_CDS or Eggerthella_lenta_DSM15644.CDS.1735 or Eggerthella_lenta_DSM15644.CDS.1315 or Eggerthella_lenta_DSM15644.CDS.1735_CDS) or (Eggerthella_lenta_DSM15644.CDS.1022 or Eggerthella_lenta_DSM15644.CDS.1022_CDS or Eggerthella_lenta_DSM15644.CDS.2275 or Eggerthella_lenta_DSM15644.CDS.2275_CDS)

8. Hydrolysis of L-methionyl-L-alanine
   Water + L-methionyl-L-alanine <=> L-alanine + L-methionine  (cytosol)
   Genes: (Eggerthella_lenta_DSM15644.CDS.1735_CDS or Eggerthella_lenta_DSM15644.CDS.1315 or Eggerthella_lenta_DSM15644.CDS.1735 or Eggerthella_lenta_DSM15644.CDS.1315_CDS) or (Eggerthella_lenta_DSM15644.CDS.2275_CDS or Eggerthella_lenta_DSM15644.CDS.1022 or Eggerthella_lenta_DSM15644.CDS.2275 or Eggerthella_lenta_DSM15644.CDS.1022_CDS)

9. Hydrolysis of Glycyl-L-methionine
   Glycyl-L-methionine + Water <=> Glycine + L-methionine  (cytosol)
   Genes: (Eggerthella_lenta_DSM15644.CDS.1315_CDS or Eggerthella_lenta_DSM15644.CDS.1735 or Eggerthella_lenta_DSM15644.CDS.1315 or Eggerthella_lenta_DSM15644.CDS.1735_CDS) or (Eggerthella_lenta_DSM15644.CDS.2275_CDS or Eggerthella_lenta_DSM15644.CDS.1022 or Eggerthella_lenta_DSM15644.CDS.1022_CDS or Eggerthella_lenta_DSM15644.CDS.2275)

10. Hydrolysis of Glycyl-L-asparagine
   Glycyl-L-asparagine + Water <=> L-asparagine + Glycine  (cytosol)
   Genes: (Eggerthella_lenta_DSM15644.CDS.1735 or Eggerthella_lenta_DSM15644.CDS.1735_CDS or Eggerthella_lenta_DSM15644.CDS.1315 or Eggerthella_lenta_DSM15644.CDS.1315_CDS) or (Eggerthella_lenta_DSM15644.CDS.2275 or Eggerthella_lenta_DSM15644.CDS.1022_CDS or Eggerthella_lenta_DSM15644.CDS.1022 or Eggerthella_lenta_DSM15644.CDS.2275_CDS)

11. Hydrolysis of Glycyl-L-aspartate
   Glycyl-L-aspartate + Water <=> L-aspartate + Glycine  (cytosol)
   Genes: (Eggerthella_lenta_DSM15644.CDS.1315 or Eggerthella_lenta_DSM15644.CDS.1735_CDS or Eggerthella_lenta_DSM15644.CDS.1735 or Eggerthella_lenta_DSM15644.CDS.1315_CDS) or (Eggerthella_lenta_DSM15644.CDS.1022 or Eggerthella_lenta_DSM15644.CDS.2275 or Eggerthella_lenta_DSM15644.CDS.1022_CDS or Eggerthella_lenta_DSM15644.CDS.2275_CDS)

12. Hydrolysis of Glycyl-L-glutamine
   Glycyl-L-glutamine + Water <=> L-glutamine + Glycine  (cytosol)
   Genes: (Eggerthella_lenta_DSM15644.CDS.1315_CDS or Eggerthella_lenta_DSM15644.CDS.1735 or Eggerthella_lenta_DSM15644.CDS.1735_CDS or Eggerthella_lenta_DSM15644.CDS.1315) or (Eggerthella_lenta_DSM15644.CDS.2275 or Eggerthella_lenta_DSM15644.CDS.1022_CDS or Eggerthella_lenta_DSM15644.CDS.1022 or Eggerthella_lenta_DSM15644.CDS.2275_CDS)

13. Hydrolysis of Glycyl-L-glutamate
   Glycyl-L-glutamate + Water <=> L-glutamate + Glycine  (cytosol)
   Genes: (Eggerthella_lenta_DSM15644.CDS.1735 or Eggerthella_lenta_DSM15644.CDS.1735_CDS or Eggerthella_lenta_DSM15644.CDS.1315 or Eggerthella_lenta_DSM15644.CDS.1315_CDS) or (Eggerthella_lenta_DSM15644.CDS.2275_CDS or Eggerthella_lenta_DSM15644.CDS.1022_CDS or Eggerthella_lenta_DSM15644.CDS.2275 or Eggerthella_lenta_DSM15644.CDS.1022)

14. Hydrolysis of Glycylleucine, EC 3.4.11.2
   Glycylleucine + Water <=> Glycine + L-leucine  (cytosol)
   Genes: (Eggerthella_lenta_DSM15644.CDS.1315_CDS or Eggerthella_lenta_DSM15644.CDS.1735 or Eggerthella_lenta_DSM15644.CDS.1315 or Eggerthella_lenta_DSM15644.CDS.1735_CDS) or (Eggerthella_lenta_DSM15644.CDS.1022 or Eggerthella_lenta_DSM15644.CDS.2275 or Eggerthella_lenta_DSM15644.CDS.1022_CDS or Eggerthella_lenta_DSM15644.CDS.2275_CDS)

15. Hydrolysis of Glycylphenylalanine, EC 3.4.11.2, 3.4.13
   Glycylphenylalanine + Water <=> Glycine + L-phenylalanine  (cytosol)
   Genes: (Eggerthella_lenta_DSM15644.CDS.1735_CDS or Eggerthella_lenta_DSM15644.CDS.1315 or Eggerthella_lenta_DSM15644.CDS.1735 or Eggerthella_lenta_DSM15644.CDS.1315_CDS) or (Eggerthella_lenta_DSM15644.CDS.1022 or Eggerthella_lenta_DSM15644.CDS.2275 or Eggerthella_lenta_DSM15644.CDS.1022_CDS or Eggerthella_lenta_DSM15644.CDS.2275_CDS)

16. Hydrolysis of Prolylglycine, EC 3.4.13.18
   Glycylproline + Water <=> Glycine + L-proline  (cytosol)
   Genes: (Eggerthella_lenta_DSM15644.CDS.1315_CDS or Eggerthella_lenta_DSM15644.CDS.1735 or Eggerthella_lenta_DSM15644.CDS.1735_CDS or Eggerthella_lenta_DSM15644.CDS.1315) or (Eggerthella_lenta_DSM15644.CDS.1022_CDS or Eggerthella_lenta_DSM15644.CDS.2275 or Eggerthella_lenta_DSM15644.CDS.1022 or Eggerthella_lenta_DSM15644.CDS.2275_CDS)

17. Hydrolysis of Glycyl-L-tyrosine
   Glycyl-L-tyrosine + Water <=> Glycine + L-tyrosine  (cytosol)
   Genes: (Eggerthella_lenta_DSM15644.CDS.1315_CDS or Eggerthella_lenta_DSM15644.CDS.1315 or Eggerthella_lenta_DSM15644.CDS.1735_CDS or Eggerthella_lenta_DSM15644.CDS.1735) or (Eggerthella_lenta_DSM15644.CDS.2275_CDS or Eggerthella_lenta_DSM15644.CDS.1022_CDS or Eggerthella_lenta_DSM15644.CDS.2275 or Eggerthella_lenta_DSM15644.CDS.1022)

18. Gly-Cys aminopeptidase
   Gly-Cys + Water => L-cysteine + Glycine  (cytosol)
   Genes: (Eggerthella_lenta_DSM15644.CDS.1315_CDS or Eggerthella_lenta_DSM15644.CDS.1735 or Eggerthella_lenta_DSM15644.CDS.1315 or Eggerthella_lenta_DSM15644.CDS.1735_CDS) or (Eggerthella_lenta_DSM15644.CDS.1022_CDS or Eggerthella_lenta_DSM15644.CDS.2275 or Eggerthella_lenta_DSM15644.CDS.1022 or Eggerthella_lenta_DSM15644.CDS.2275_CDS)

Genes: Eggerthella_lenta_DSM15644.CDS.1315, Eggerthella_lenta_DSM15644.CDS.1735_CDS, Eggerthella_lenta_DSM15644.CDS.1735, Eggerthella_lenta_DSM15644.CDS.1315_CDS, Eggerthella_lenta_DSM15644.CDS.2275_CDS, Eggerthella_lenta_DSM15644.CDS.1022, Eggerthella_lenta_DSM15644.CDS.1022_CDS, Eggerthella_lenta_DSM15644.CDS.2275